A KEGG organism pathway
Organism: Candidatus Filomicrobium marinum W (Prokaryotes > Bacteria > Alphaproteobacteria > Filomicrobium)
Projected from a reference pathway through KEGG orthologs, so not all of it need apply to this organism.

## Reaction sequence 1
1) Nitrate => Nitrite. Nitrite + Acceptor + H2O <=> Nitrate + Reduced acceptor (R00798, EC 1.7.99.-). Catalysed by nitrate reductase / nitrite oxidoreductase, alpha subunit: narG (BN1229_v1_3794); nitrate reductase / nitrite oxidoreductase, beta subunit: narY (BN1229_v1_3793); assimilatory nitrate reductase catalytic subunit: nasA (BN1229_v1_1475); nitrate reductase gamma subunit: narI (BN1229_v1_3791).
2) Nitrite => Ammonia. Ammonia + 2 H2O + 6 Oxidized ferredoxin <=> Nitrite + 6 Reduced ferredoxin + 6 H+ (R00790, EC 1.7.7.1). Catalysed by ferredoxin-nitrite reductase: BN1229_v1_1477. Alternatively: Ammonia + 3 NAD+ + 2 H2O <=> Nitrite + 3 NADH + 3 H+ (R00787, EC 1.7.1.4). Catalysed by nitrite reductase [NAD(P)H] large subunit: BN1229_v1_1478. Alternatively: Ammonia + 3 NADP+ + 2 H2O <=> Nitrite + 3 NADPH + 3 H+ (R00789, EC 1.7.1.4). Catalysed by nitrite reductase [NAD(P)H] large subunit: BN1229_v1_1478.

## Further reactions
Nitric oxide => Nitrous oxide. 2 Nitric oxide + 2 Ferrocytochrome c + 2 H+ <=> Nitrous oxide + 2 Ferricytochrome c + H2O (R00294, EC 1.7.2.5). Catalysed by nitric oxide reductase subunit C: norC (BN1229_v1_3121); nitric oxide reductase subunit B: norB (BN1229_v1_3123).
Nitrate => Nitrite. Nitrate + Hydroquinone <=> Nitrite + Quinone + H2O (R09497, EC 1.7.5.1). Catalysed by nitrate reductase / nitrite oxidoreductase, alpha subunit: narG; nitrate reductase / nitrite oxidoreductase, beta subunit: narY; nitrate reductase gamma subunit: narI.

The pathway described above: Nitrogen cycle - Candidatus Filomicrobium marinum W
KEGG pathway fil01310
Class: Pathway map

## Modules complete in this genome
Assimilatory nitrate reduction, nitrate => ammonia (M00531)
